One subsystem of 36809.583 (emmamglass/ProbioticsAndWomensHealth), a genome-scale metabolic model of Mycobacteroides abscessus: 12 reactions and 88 genes.
The model file names no subsystems; reactions are grouped by the subsystem or pathway that their identifiers have in BiGG, VMH, KEGG or MetaCyc, so a group may be only a fragment of its pathway.
Gene identifiers with a prefix, such as lih:L63ED372_00053, appear to be sequence matches in KEGG and can belong to other species.

1. Butanoyl-CoA:oxygen 2-oxidoreductase, EC 1.3.3.6, 1.3.8.1, 1.3.99.-
   Butyryl-CoA + FAD <-> Crotonyl-CoA + FADH2  (cytosol)
   Genes: lih:L63ED372_00053 or mab:MAB_3481 or psee:FRP1_20730 or mmv:MYCMA_0573 or mab:MAB_0328 or hmn:HM131_03980 or mab:MAB_1863 or nbr:O3I_019270 or cuh:BJN34_31060 or mab:MAB_3487 or mmv:MYCMA_0138 or mab:MAB_2081 or ami:Amir_5666 or kau:B6264_01835 or bot:CIT37_18745 or bmb:BruAb1_1314 or rpt:Rpal_1908 or rha:RHA1_ro10306 or reh:H16_B0752 or rpa:RPA1709 or rrs:RoseRS_2972 or mab:MAB_3588 or rpa:RPA1710 or fre:Franean1_4497 or fnu:FN1424 or mab:MAB_4911c or mab:MAB_2085 or eke:EK0264_09235 or mabb:MASS_3646 or ctc:CTC_01387 or cdo:CDOO_09020 or psey:GU243_03785 or ptb:DER53_04220

2. Probable Enoyl-Coa Hydratase/Isomerase, EC 4.2.1.-, 4.2.1.17, 4.2.1.55
   Crotonyl-CoA + H2O <-> (S)-3-Hydroxybutyryl-CoA  (cytosol)
   Genes: mab:MAB_0959 or mab:MAB_1187c or mab:MAB_3857c or mab:MAB_4164 or salb:XNR_2159 or mmv:MYCMA_2524 or mmv:MYCMA_0813 or mab:MAB_4588c or dex:HWD60_13890 or geb:GM18_0386 or mab:MAB_2737c or mab:MAB_1185c or dih:G7047_23800 or mab:MAB_0606c or mab:MAB_1069c or mab:MAB_3124 or mmv:MYCMA_0432 or myv:G155_11180 or mab:MAB_3859c or mab:MAB_3350 or mab:MAB_0851 or mmv:MYCMA_0431

3. (S)-3-Hydroxybutanoyl-CoA 3-epimerase, EC 5.1.2.3
   (S)-3-Hydroxybutyryl-CoA <-> (R)-3-Hydroxybutanoyl-CoA  (cytosol)
   Genes: mab:MAB_0851

4. Long-Chain-3-Hydroxyacyl-Coa Dehydrogenase, EC 1.1.1.211, 1.1.1.35
   NAD + (S)-3-Hydroxybutyryl-CoA <-> NADH + H+ + Acetoacetyl-CoA  (cytosol)
   Genes: mab:MAB_0851 or cbw:RR42_s3042

5. Acetyl-Coa C-Acyltransferase, Putative / 3-Ketoacyl-Coa Thiolase, Putative, EC 2.3.1.9
   2 Acetyl-CoA <-> CoA + Acetoacetyl-CoA  (cytosol)
   Genes: sjp:SJA_C1-02090 or mab:MAB_1463 or mmv:MYCMA_12185 or ntp:CRH09_19100 or reh:H16_A2148 or asd:AS9A_0436 or mabb:MASS_4479 or axn:AX27061_0112 or mab:MAB_1192c or mab:MAB_0850 or barc:AOA65_0022 or mab:MAB_2042c or mab:MAB_3826c or mab:MAB_0600 or mab:MAB_0612c or mab:MAB_4169

6. Glutaryl-CoA:(acceptor) 2,3-oxidoreductase (decarboxylating), EC 1.3.99.7
   FAD + H+ + Glutaryl-CoA <-> CO2 + Crotonyl-CoA + FADH2  (cytosol)
   Genes: mab:MAB_4609c or mab:MAB_0822

7. Lauroyl-CoA:(acceptor) 2,3-oxidoreductase, EC 1.3.3.6, 1.3.99.-, 1.3.99.13
   FADH2 + (2E)-Dodecenoyl-CoA -> Lauroyl-CoA + FAD  (cytosol)
   Genes: lih:L63ED372_00053 or mab:MAB_3481 or psee:FRP1_20730 or mmv:MYCMA_0573 or mab:MAB_0328 or mab:MAB_1863 or nbr:O3I_019270 or cuh:BJN34_31060 or mab:MAB_3487 or mmv:MYCMA_0138 or mab:MAB_2081 or ami:Amir_5666 or kau:B6264_01835 or bot:CIT37_18745 or rpt:Rpal_1908 or rha:RHA1_ro10306 or rpa:RPA1709 or rrs:RoseRS_2972 or mab:MAB_3588 or rpa:RPA1710 or fre:Franean1_4497 or mab:MAB_4911c or mab:MAB_2085 or rha:RHA1_ro02715 or eke:EK0264_09235 or mabb:MASS_3646 or cdo:CDOO_09020 or psey:GU243_03785

8. Octanoyl-CoA:oxygen 2-oxidoreductase, EC 1.3.3.6, 1.3.99.-, 1.3.99.13
   FADH2 + (2E)-Octenoyl-CoA -> Octanoyl-CoA + FAD  (cytosol)
   Genes: lih:L63ED372_00053 or mab:MAB_3481 or psee:FRP1_20730 or mmv:MYCMA_0573 or mab:MAB_0328 or mab:MAB_1863 or nbr:O3I_019270 or cuh:BJN34_31060 or mab:MAB_3487 or mmv:MYCMA_0138 or mab:MAB_2081 or ami:Amir_5666 or kau:B6264_01835 or bot:CIT37_18745 or rpt:Rpal_1908 or rha:RHA1_ro10306 or rpa:RPA1709 or rrs:RoseRS_2972 or mab:MAB_3588 or rpa:RPA1710 or fre:Franean1_4497 or mab:MAB_4911c or mab:MAB_2085 or rha:RHA1_ro02715 or eke:EK0264_09235 or mabb:MASS_3646 or cdo:CDOO_09020 or psey:GU243_03785

9. Decanoyl-CoA:(acceptor) 2,3-oxidoreductase, EC 1.3.3.6, 1.3.99.-, 1.3.99.13
   FADH2 + (2E)-Decenoyl-CoA -> Decanoyl-CoA + FAD  (cytosol)
   Genes: lih:L63ED372_00053 or mab:MAB_3481 or psee:FRP1_20730 or mmv:MYCMA_0573 or mab:MAB_0328 or mab:MAB_1863 or nbr:O3I_019270 or cuh:BJN34_31060 or mab:MAB_3487 or mmv:MYCMA_0138 or mab:MAB_2081 or ami:Amir_5666 or kau:B6264_01835 or bot:CIT37_18745 or rpt:Rpal_1908 or rha:RHA1_ro10306 or rpa:RPA1709 or rrs:RoseRS_2972 or mab:MAB_3588 or rpa:RPA1710 or fre:Franean1_4497 or mab:MAB_4911c or mab:MAB_2085 or rha:RHA1_ro02715 or eke:EK0264_09235 or mabb:MASS_3646 or cdo:CDOO_09020 or psey:GU243_03785

10. primary_alcohol:NAD+ oxidoreductase, EC 1.1.1.1, 1.1.1.71
   1-Alcohol + NAD <-> NADH + H+ + RCHO  (cytosol)
   Genes: mmv:MYCMA_2521 or mab:MAB_0983c or mab:MAB_2041c or nfa:NFA_16040 or hya:HY04AAS1_1631 or efa:EF0111

11. Aldehyde:NAD+ oxidoreductase, EC 1.2.1.3, 1.2.1.5
   H2O + NAD + RCHO <-> Fatty acid + NADH + 2 H+  (cytosol)
   Genes: rfr:Rfer_1025 or mab:MAB_3649 or mab:MAB_1218 or mab:MAB_4484 or mab:MAB_4605c

12. cis,cis-3,6-Dodecadienoyl-CoA delta3-cis-delta2-trans-isomerase, EC 5.3.3.8
   cis,cis-3,6-Dodecadienoyl-CoA <-> trans,cis-Lauro-2,6-dienoyl-CoA  (cytosol)
   Genes: mmv:MYCMA_0520 or noz:DMB37_01555

Subsystem: Fatty Acid Degradation